# Cardiolipin Biosynthesis CL(8:0/10:0/i-13:0/i-21:0) (SMP0228394)

Organism: Homo sapiens
Category: Metabolite Pathway / Metabolic

## Description
Cardiolipin (CL) is an important component of the inner mitochondrial membrane where it constitutes about 20% of the total lipid composition. It is essential for the optimal function of numerous enzymes that are involved in mitochondrial energy metabolism (Wikipedia). Cardiolipin biosynthesis occurs mainly in the mitochondria, but there also exists an alternative synthesis route for CDP-diacylglycerol that takes place in the endoplasmic reticulum. This second route may supplement this pathway. All membrane-localized enzymes are coloured dark green in the image. First, dihydroxyacetone phosphate (or glycerone phosphate) from glycolysis is used by the cytosolic enzyme glycerol-3-phosphate dehydrogenase [NAD(+)] to synthesize sn-glycerol 3-phosphate. Second, the mitochondrial outer membrane enzyme glycerol-3-phosphate acyltransferase esterifies an acyl-group to the sn-1 position of sn-glycerol 3-phosphate to form 1-acyl-sn-glycerol 3-phosphate (lysophosphatidic acid or LPA). Third, the enzyme 1-acyl-sn-glycerol-3-phosphate acyltransferase converts LPA into phosphatidic acid (PA or 1,2-diacyl-sn-glycerol 3-phosphate) by esterifying an acyl-group to the sn-2 position of the glycerol backbone. PA is then transferred to the inner mitochondrial membrane to continue cardiolipin synthesis. Fourth, magnesium-dependent phosphatidate cytidylyltransferase catalyzes the conversion of PA into CDP-diacylglycerol. Fifth, CDP-diacylglycerol--glycerol-3-phosphate 3-phosphatidyltransferase synthesizes phosphatidylglycerophosphate (PGP). Sixth, phosphatidylglycerophosphatase and protein-tyrosine phosphatase dephosphorylates PGP to form phosphatidylglycerol (PG). Last, cardiolipin synthase catalyzes the synthesis of cardiolipin by transferring a phosphatidyl group from a second CDP-diacylglycerol to PG. It requires a divalent metal cation cofactor.

## Reactions among these elements
1. Dihydroxyacetone phosphate + NADH => Glycerol 3-phosphate + NAD; catalyst: Glycerol-3-phosphate dehydrogenase [NAD(+)], cytoplasmic (GPD1)
2. Octanoyl-CoA + Glycerol 3-phosphate => Coenzyme A + LysoPA(8:0/0:0); catalyst: Glycerol-3-phosphate acyltransferase (GPAM)

## Proteins
Glycerol-3-phosphate dehydrogenase [NAD(+)], cytoplasmic (GPD1, P21695); 1-Acyl-sn-glycerol-3-phosphate acyltransferase epsilon (AGPAT5, Q9NUQ2); Phosphatidate cytidylyltransferase 2 (CDS2, O95674); CDP-diacylglycerol--glycerol-3-phosphate 3-phosphatidyltransferase, mitochondrial (PGS1, Q32NB8); Phosphatidylglycerophosphatase and protein-tyrosine phosphatase 1 (PTPMT1, Q8WUK0); Cardiolipin synthase (CRLS1, Q9UJA2); Glycerol-3-phosphate acyltransferase

## Genes in the diagram
GPAM

## Metabolites
CDP-DG(i-13:0/i-21:0); Coenzyme A; Cytidine monophosphate; Cytidine triphosphate; Decanoyl-CoA; Dihydroxyacetone phosphate; Glycerol 3-phosphate; Hydrogen Ion; LysoPA(8:0/0:0); NAD; NADH; Octanoyl-CoA; PA(8:0/10:0); PG(16:0/16:0); Phosphate; Pyrophosphate; Water

## References
PMID 16678169, PMID 21173190, PMID 22409430, PMID 18238778, PMID 16460752, PMID 24549054, PMID 7772607, PMID 14702039, PMID 17974005